Model Exported from COBRA Toolbox (hongzhonglu/yeast_GEM_multi_omics_analysis): Glyoxylate and dicarboxylate metabolism
Organism: Saccharomyces cerevisiae S288C
6 reactions and 2 genes.

- 2 hydrogen peroxide => 2 H2O + oxygen in the cytoplasm. catalase, encoded by CTT1. KEGG ID curated (PR #220)
- formate + NAD => carbon dioxide + NADH in the cytoplasm. formate dehydrogenase, encoded by FDH1.
- H2O + 2-phosphoglycolate => phosphate + glycolate in the cytoplasm. 2-phosphoglycolate phosphohydrolase, no gene assigned.
- 3-oxalomalate(3-) <=> glyoxylate + oxaloacetate in the cytoplasm. 3-oxalomalate glyoxylate-lyase (oxaloacetate-forming), no gene assigned.
- coenzyme A + H+ + 2-hydroxyglutarate <=> glyoxylate + H2O + propionyl-CoA in the cytoplasm. seed:rxn00681, no gene assigned. metabolites observed in metabolomics data (PR #156) | model.S(400,3932) curated (PR #222) | model.S(601,3932) curated (PR #222) | model.S(610,3932) curated (PR #222)
- glyoxylate + H2O + propionyl-CoA => coenzyme A + H+ + (2R,3S)-3-methylmalate in the cytoplasm. malate/beta-methylmalate synthase, no gene assigned. metabolites observed in metabolomics data (PR #156)